Pathway: Fructose and mannose metabolism - Rhodopseudomonas palustris DX-1
KEGG pathway rpx00051
Organism: Rhodopseudomonas palustris DX-1 (Prokaryotes > Bacteria > Alphaproteobacteria > Rhodopseudomonas)
The steps and any description are KEGG's general ones. This genome's genes are matched to them by orthology.
Only part of this genome's gene assignments is listed here.
Class: Metabolism > Carbohydrate metabolism

GDP-Man biosynthesis, Fru-6P => GDP-Man (module M01000, complete in this genome)
1) D-Fructose 6-phosphate <=> D-Mannose 6-phosphate. D-Mannose 6-phosphate <=> D-Fructose 6-phosphate (R00772, EC 5.3.1.8). Catalysed by mannose-1-phosphate guanylyltransferase / mannose-6-phosphate isomerase: Rpdx1_2062, Rpdx1_4327.
2) D-Mannose 6-phosphate <=> D-Mannose 1-phosphate (R01818, EC 5.4.2.8). Catalysed by phosphomannomutase / phosphoglucomutase: Rpdx1_2063, Rpdx1_4328.
3) D-Mannose 1-phosphate => GDP-mannose. GTP + D-Mannose 1-phosphate <=> Diphosphate + GDP-mannose (R00885, EC 2.7.7.13). Catalysed by mannose-1-phosphate guanylyltransferase: Rpdx1_1431; mannose-1-phosphate guanylyltransferase / mannose-6-phosphate isomerase: Rpdx1_2062, Rpdx1_4327.

GDP-D-Rha biosynthesis, GDP-Man => GDP-D-Rha (module M01018, complete in this genome)
1) GDP-mannose => GDP-4-dehydro-6-deoxy-D-mannose. GDP-mannose <=> GDP-4-dehydro-6-deoxy-D-mannose + H2O (R00888, EC 4.2.1.47). Catalysed by GDPmannose 4,6-dehydratase: Rpdx1_4325.
2) GDP-4-dehydro-6-deoxy-D-mannose <=> GDP-6-deoxy-D-mannose. GDP-6-deoxy-D-mannose + NAD+ <=> GDP-4-dehydro-6-deoxy-D-mannose + NADH + H+ (R03397, EC 1.1.1.281). Catalysed by GDP-4-dehydro-6-deoxy-D-mannose reductase: Rpdx1_4326. Alternatively: GDP-6-deoxy-D-mannose + NADP+ <=> GDP-4-dehydro-6-deoxy-D-mannose + NADPH + H+ (R03399, EC 1.1.1.281). Catalysed by GDP-4-dehydro-6-deoxy-D-mannose reductase: Rpdx1_4326.

Further reactions
- D-Fructose 6-phosphate => D-Fructose 1,6-bisphosphate. ATP + D-Fructose 6-phosphate <=> ADP + D-Fructose 1,6-bisphosphate (R00756, EC 2.7.1.11). Catalysed by 6-phosphofructokinase 2: Rpdx1_0216.
- D-Fructose 1,6-bisphosphate => D-Fructose 6-phosphate. D-Fructose 1,6-bisphosphate + H2O <=> D-Fructose 6-phosphate + Orthophosphate (R00762, EC 3.1.3.11). Catalysed by fructose-1,6-bisphosphatase I: Rpdx1_4823; fructose-1,6-bisphosphatase II / sedoheptulose-1,7-bisphosphatase: Rpdx1_3011.
- D-Fructose 1,6-bisphosphate <=> D-Glyceraldehyde 3-phosphate. D-Fructose 1,6-bisphosphate <=> Glycerone phosphate + D-Glyceraldehyde 3-phosphate (R01068, EC 4.1.2.13). Catalysed by fructose-bisphosphate aldolase, class I: Rpdx1_1105; fructose-bisphosphate aldolase, class II: Rpdx1_4820.
- D-Glyceraldehyde 3-phosphate <=> Glycerone phosphate (R01015, EC 5.3.1.1). Catalysed by triosephosphate isomerase (TIM): Rpdx1_2616.
- D-Fructose 1-phosphate <=> Glycerone phosphate + D-Glyceraldehyde (R02568, EC 4.1.2.13). Catalysed by fructose-bisphosphate aldolase, class I: Rpdx1_1105; fructose-bisphosphate aldolase, class II: Rpdx1_4820.
- D-Mannose => D-Mannose 6-phosphate. Protein N(pi)-phospho-L-histidine + D-Mannose <=> Protein histidine + D-Mannose 6-phosphate (R02630, EC 2.7.1.191). Catalysed by mannose PTS system EIIA component: Rpdx1_0271.
- 2-Dehydro-3-deoxy-L-rhamnonate => 2,4-Diketo-3-deoxy-L-fuconate. 2-Dehydro-3-deoxy-L-rhamnonate + NAD+ <=> 2,4-Diketo-3-deoxy-L-fuconate + NADH + H+ (R11339, EC 1.1.1.401). Catalysed by 2-dehydro-3-deoxy-L-rhamnonate dehydrogenase (NAD+): Rpdx1_1900.
- 2,4-Diketo-3-deoxy-L-fuconate => (S)-Lactate. 2,4-Diketo-3-deoxy-L-fuconate + H2O <=> (S)-Lactate + Pyruvate (R10691, EC 3.7.1.26). Catalysed by 2,4-didehydro-3-deoxy-L-rhamnonate hydrolase: Rpdx1_4643.
- 2-Dehydro-3-deoxy-L-fuconate => 2,4-Diketo-3-deoxy-L-fuconate. 2-Dehydro-3-deoxy-L-fuconate + NAD+ <=> 2,4-Diketo-3-deoxy-L-fuconate + NADH + H+ (R10690, EC 1.1.1.434). Catalysed by 2-dehydro-3-deoxy-L-fuconate 4-dehydrogenase: Rpdx1_1901.

Modules complete in this genome
- GDP-Man biosynthesis, Fru-6P => GDP-Man (M01000)
- GDP-D-Rha biosynthesis, GDP-Man => GDP-D-Rha (M01018)
